One subsystem of bin_017 (David-Lee86/min-com-choc), a genome-scale metabolic model of an organism or community that the file does not name: 3 reactions and 3 genes.

- L-aspartate + IMP + GTP → N6-(1,2-dicarboxyethyl)AMP + phosphate + GDP + 2 H+ in the cytosol. IMP:L-aspartate ligase (GDP-forming), encoded by (bin_017_contig4_44099_44959_+) or (bin_017_contig3_19657_20946_-).
- N6-(1,2-dicarboxyethyl)AMP → AMP + fumarate in the cytosol. N6-(1,2-Dicarboxyethyl)AMP AMP-lyase, no gene assigned.
- ATP + AMP ⇌ 2 ADP in the cytosol. ATP:AMP phosphotransferase, encoded by bin_017_contig2_130290_130871_-.

Genes: bin_017_contig4_44099_44959_+, bin_017_contig3_19657_20946_-, bin_017_contig2_130290_130871_-

Subsystem: adenosine ribonucleotides de novo biosynthesis